AGORA 1.03 Streptococcus pneumoniae G54: Terpenoid backbone biosynthesis
Organism: Streptococcus pneumoniae G54
8 reactions and 1 gene.

- Glyceraldehyde 3-phosphate + H+ + pyruvate => CO2 + 1-deoxy-D-xylulose 5-phosphate in the cytosol. 1-deoxy-D-xylulose 5-phosphate synthase (EC 2.2.1.7), no gene assigned.
- 1-deoxy-D-xylulose 5-phosphate + H+ + NADPH => 2-C-methyl-D-erythritol 4-phosphate + NADP+ in the cytosol. 1-deoxy-D-xylulose reductoisomerase (EC 1.1.1.267), no gene assigned.
- 2-C-methyl-D-erythritol 4-phosphate + CTP + H+ => 4-(cytidine 5-diphospho)-2-C-methyl-D-erythritol + Diphosphate in the cytosol. 2-C-methyl-D-erythritol 4-phosphate cytidylyltransferase (EC 2.7.7.60), encoded by g.1878.peg.283.
- 4-(cytidine 5-diphospho)-2-C-methyl-D-erythritol + ATP => 2-phospho-4-(cytidine 5-diphospho)-2-C-methyl-D-erythritol + ADP + H+ in the cytosol. 4-(cytidine 5-diphospho)-2-C-methyl-D-erythritol kinase (EC 2.7.1.148), no gene assigned.
- 2-phospho-4-(cytidine 5-diphospho)-2-C-methyl-D-erythritol => 2-C-methyl-D-erythritol 2,4-cyclodiphosphate + CMP in the cytosol. 2-C-methyl-D-erythritol 2,4-cyclodiphosphate synthase (EC 4.6.1.12), no gene assigned.
- 2-C-methyl-D-erythritol 2,4-cyclodiphosphate + NADH => 1-hydroxy-2-methyl-2-(E)-butenyl 4-diphosphate + H2O + NAD+ in the cytosol. 2C-methyl-D-erythritol 2,4 cyclodiphosphate dehydratase, no gene assigned.
- 1-hydroxy-2-methyl-2-(E)-butenyl 4-diphosphate + H+ + NADH => Dimethylallyl diphosphate + H2O + NAD+ in the cytosol. 1-hydroxy-2-methyl-2-(E)-butenyl 4-diphosphate reductase (dmpp) (EC 1.17.1.2), no gene assigned.
- all-trans-Heptaprenyl diphosphate + Isopentenyl diphosphate => all-trans-Octaprenyl diphosphate + Diphosphate in the cytosol. all-trans-Heptaprenyltransferase, encoded by unknown gene.